Purine metabolism in an organism or community that the file does not name
Subsystem of SRR9274813.asm1 (Gibbons-Lab/2021_microbiome_course_data), a genome-scale metabolic model of an organism or community that the file does not name. It holds 10 reactions and 7 genes.
The model file names no subsystems; reactions are grouped by the subsystem or pathway that their identifiers have in BiGG, VMH, KEGG or MetaCyc, so a group may be only a fragment of its pathway.

- DGDP + H+ + Phosphoenolpyruvate => DGTP + Pyruvate in the cytosol. DGTP:pyruvate 2-O-phosphotransferase, cytosol (EC 2.7.1.40), encoded by k141_21_138.
- ATP + Reduced FMN => DATP + FMN C17H19N4O9P + H2O in the cytosol. ANTDR, encoded by k141_36_15.
- ADP + ATP + 4 H+ => P1,P3-Bis(5-adenosyl) triphosphate + Diphosphate in the cytosol. AP3S, encoded by k141_50_11.
- H2O + P1,P3-Bis(5-adenosyl) triphosphate => ADP + AMP + 5 H+ in the cytosol. TPHAP, no gene assigned.
- ATP + Deoxyguanosine => ADP + DGMP + H+ in the cytosol. Deoxyguanosine kinase (EC 2.7.1.113, 2.7.1.145, 2.7.1.74), encoded by k141_49_89.
- ATP + GTP + 6 H+ => AMP + PppGpp in the cytosol. GDPDPKE, encoded by k141_39_178 or k141_39_206.
- H2O + PppGpp => 8 H+ + Phosphate + Guanosine 3',5'-bis(diphosphate) in the cytosol. GDTPR, encoded by k141_21_168 or k141_39_178.
- H2O + PppGpp => GTP + 7 H+ + Diphosphate in the cytosol. PPGPPDPE, encoded by k141_39_206.
- Reduced FMN + GTP => DGTP + FMN C17H19N4O9P + H2O in the cytosol. RNTR2_2, encoded by k141_36_15.
- DADP + H+ + Phosphoenolpyruvate => DATP + Pyruvate in the cytosol. DATP:pyruvate O2-phosphotransferase Purine metabolism EC:2.7.1.40, encoded by k141_21_138.

Genes: k141_21_138, k141_36_15, k141_50_11, k141_49_89, k141_39_178, k141_39_206, k141_21_168